One subsystem of YL27 (AGStecher/OMM12-Resource), a genome-scale metabolic model of an organism or community that the file does not name: 5 reactions and 1 gene.

- H2O + GTP -> 2 H+ + Formate + 7,8-Dihydroneopterin 3'-triphosphate in the cytosol. GTP 7,8-8,9-dihydrolase (EC 3.5.4.16), encoded by QQR09500_1.
- H2O + Formamidopyrimidine nucleoside triphosphate <-> H+ + Formate + 2,5-Diaminopyrimidine nucleoside triphosphate in the cytosol. formamidopyrimidine nucleoside triphosphate amidohydrolase (EC 3.5.4.16), encoded by QQR09500_1.
- 2,5-Diaminopyrimidine nucleoside triphosphate <-> 2,5-Diamino-6-(5'-triphosphoryl-3',4'-trihydroxy-2'-oxopentyl)- amino-4-oxopyrimidine in the cytosol. 2,5-Diaminopyrimidine nucleoside triphosphate mutase (EC 3.5.4.16), encoded by QQR09500_1.
- 2,5-Diamino-6-(5'-triphosphoryl-3',4'-trihydroxy-2'-oxopentyl)- amino-4-oxopyrimidine -> H2O + 7,8-Dihydroneopterin 3'-triphosphate in the cytosol. 2-Amino-4-hydroxy-6-(erythro-1,2,3-trihydroxypropyl) dihydropteridine triphosphate hydrolase (EC 3.5.4.16), encoded by QQR09500_1.
- H2O + GTP -> H+ + Formamidopyrimidine nucleoside triphosphate in the cytosol. GTP 8,9-hydrolase (EC 3.5.4.16), encoded by QQR09500_1.

Subsystem: threo-tetrahydrobiopterin biosynthesis